One subsystem of AGORA2 Enterococcus faecalis 7330245 2, a genome-scale metabolic model of Enterococcus faecalis 7330245 2, version 2.01: 9 reactions and 9 genes.

reaction | equation | compartment | EC | gene rule | PMID
acyl-carrier protein synthase | apoprotein + CoA => acyl carrier protein + H+ + adenosine 3,5-bismonophosphate(4-) | cytosol | 2.7.8.7 | Q9U_RS07185 | -
2-dehydropantoate 2-reductase | 2-Dehydropantoate + H+ + NADPH => NADP+ + (R)-Pantoate | cytosol | 1.1.1.169 | 1151200.3.1652.peg or 1151200.3.2209.peg | -
Pantothenate Kinase | ATP + (R)-Pantothenate => D-4-Phosphopantothenate + ADP + H+ | cytosol | 2.7.1.33 | 1151200.3.157_7.peg | -
Phosphopantothenate-Cysteine Ligase | D-4-Phosphopantothenate + ATP + L-cysteine => N-((R)-4-Phosphopantothenoyl)-L-cysteine + AMP + H+ + Diphosphate | cytosol | 6.3.2.-, 6.3.2.5 | Q9U_RS15325 | -
Phosphopantothenoylcysteine Decarboxylase | N-((R)-4-Phosphopantothenoyl)-L-cysteine + H+ => CO2 + Pantetheine 4-phosphate | cytosol | 4.1.1.36 | 1151200.3.2364.peg | -
Phosphopantetheine Adenylyltransferase (Ec 2.7.7.3) | ATP + H+ + Pantetheine 4-phosphate => Dephospho-CoA + Diphosphate | cytosol | - | 1151200.3.2215_15.peg | -
Dephospho Coenzyme A Kinase | ATP + Dephospho-CoA => ADP + CoA + H+ | cytosol | 2.7.1.24 | 1151200.3.692_12.peg | -
ATP:Pantothenate 4-Phosphotransferase | ATP + pantetheine <=> ADP + H+ + Pantetheine 4-phosphate | cytosol | 2.7.1.33 | 1151200.3.157_7.peg | -
(R)-4-Phosphopantothenate:L-Cysteine Ligase Ec:6.3.2.5 | D-4-Phosphopantothenate + CTP + L-cysteine => N-((R)-4-Phosphopantothenoyl)-L-cysteine + CMP + H+ + Diphosphate | cytosol | 6.3.2.5 | 1151200.3.2363.peg | -

Subsystem: CoA synthesis